# Glycine, serine and threonine metabolism - Mannheimia haemolytica USDA-ARS-USMARC-184
KEGG pathway mhat00260
Organism: Mannheimia haemolytica USDA-ARS-USMARC-184 (Prokaryotes > Bacteria > other Gammaproteobacteria > Mannheimia)
Genes are placed on KEGG's reference pathway by orthology. The organism may not use every step.
Class: Metabolism > Amino acid metabolism

Threonine biosynthesis, aspartate => homoserine => threonine (module M00018, complete in this genome):
1) L-Aspartate => 4-Phospho-L-aspartate. ATP + L-Aspartate <=> ADP + 4-Phospho-L-aspartate (R00480, EC 2.7.2.4). Catalysed by aspartate kinase: lysC (B824_12490); bifunctional aspartokinase / homoserine dehydrogenase 1: thrA (B824_18390).
2) 4-Phospho-L-aspartate => L-Aspartate 4-semialdehyde. L-Aspartate 4-semialdehyde + Orthophosphate + NADP+ <=> 4-Phospho-L-aspartate + NADPH + H+ (R02291, EC 1.2.1.11). Catalysed by aspartate-semialdehyde dehydrogenase: asd (B824_10770).
3) L-Aspartate 4-semialdehyde <=> L-Homoserine. L-Homoserine + NAD+ <=> L-Aspartate 4-semialdehyde + NADH + H+ (R01773, EC 1.1.1.3). Catalysed by bifunctional aspartokinase / homoserine dehydrogenase 1: thrA. Alternatively: L-Homoserine + NADP+ <=> L-Aspartate 4-semialdehyde + NADPH + H+ (R01775, EC 1.1.1.3). Catalysed by bifunctional aspartokinase / homoserine dehydrogenase 1: thrA.
4) L-Homoserine => O-Phospho-L-homoserine. ATP + L-Homoserine <=> ADP + O-Phospho-L-homoserine (R01771, EC 2.7.1.39). Catalysed by homoserine kinase: thrB (B824_18400).
5) O-Phospho-L-homoserine => L-Threonine. O-Phospho-L-homoserine + H2O <=> L-Threonine + Orthophosphate (R01466, EC 4.2.3.1). Catalysed by threonine synthase: thrC (B824_22930).

Serine biosynthesis, glycerate-3P => serine (module M00020, complete in this genome):
1) 3-Phospho-D-glycerate <=> 3-Phosphonooxypyruvate. 3-Phospho-D-glycerate + NAD+ <=> 3-Phosphonooxypyruvate + NADH + H+ (R01513, EC 1.1.1.95). Catalysed by D-3-phosphoglycerate dehydrogenase / 2-oxoglutarate reductase: serA (B824_22240).
2) 3-Phosphonooxypyruvate <=> O-Phospho-L-serine. O-Phospho-L-serine + 2-Oxoglutarate <=> 3-Phosphonooxypyruvate + L-Glutamate (R04173, EC 2.6.1.52). Catalysed by phosphoserine aminotransferase: serC (B824_14570).
3) O-Phospho-L-serine => L-Serine. O-Phospho-L-serine + H2O <=> L-Serine + Orthophosphate (R00582, EC 3.1.3.3). Catalysed by phosphoserine phosphatase: serB (B824_20210).

Further reactions:
- L-Aspartate 4-semialdehyde => L-2,4-Diaminobutanoate. L-Glutamate + L-Aspartate 4-semialdehyde <=> 2-Oxoglutarate + L-2,4-Diaminobutanoate (R06977, EC 2.6.1.76). Catalysed by diaminobutyrate-2-oxoglutarate transaminase: B824_23340.
- Glycine <=> L-Serine. 5,10-Methylenetetrahydrofolate + Glycine + H2O <=> Tetrahydrofolate + L-Serine (R00945, EC 2.1.2.1). Catalysed by glycine hydroxymethyltransferase: glyA (B824_19820).
- L-Serine => Pyruvate. L-Serine <=> Pyruvate + Ammonia (R00220, EC 4.3.1.17, 4.3.1.19). Catalysed by L-serine dehydratase: B824_8400; threonine dehydratase: ilvA (B824_22270).
- Dihydrolipoylprotein => Lipoylprotein. Dihydrolipoylprotein + NAD+ <=> Lipoylprotein + NADH + H+ (R03815, EC 1.8.1.4). Catalysed by dihydrolipoyl dehydrogenase: lpdA (B824_14730).
- L-2,4-Diaminobutanoate => 1,3-Diaminopropane. L-2,4-Diaminobutanoate <=> 1,3-Diaminopropane + CO2 (R07650, EC 4.1.1.86). Catalysed by L-2,4-diaminobutyrate decarboxylase: B824_23330.
- L-Allothreonine => L-2-Amino-3-oxobutanoic acid. L-Allothreonine + NADP+ <=> L-2-Amino-3-oxobutanoic acid + NADPH + H+ (R10851, EC 1.1.1.381). Catalysed by 3-hydroxy acid dehydrogenase / malonic semialdehyde reductase: B824_15900.
- L-Threonine => 2-Oxobutanoate. L-Threonine <=> 2-Oxobutanoate + Ammonia (R00996, EC 4.3.1.19). Catalysed by threonine dehydratase: ilvA.
- L-Serine <=> D-Serine (R00589, EC 5.1.1.10). Catalysed by amino-acid racemase: B824_4320.
- L-Serine => Phosphatidylserine. CDP-diacylglycerol + L-Serine <=> CMP + Phosphatidylserine (R01800, EC 2.7.8.8). Catalysed by CDP-diacylglycerol---serine O-phosphatidyltransferase: pssA (B824_22150).
- L-Serine => L-Tryptophan. L-Serine + Indoleglycerol phosphate <=> L-Tryptophan + D-Glyceraldehyde 3-phosphate + H2O (R02722, EC 4.2.1.20). Catalysed by tryptophan synthase alpha chain: trpA (B824_15880); tryptophan synthase beta chain: trpB (B824_15890).
- D-Glycerate <=> Hydroxypyruvate. D-Glycerate + NAD+ <=> Hydroxypyruvate + NADH + H+ (R01388, EC 1.1.1.29). Catalysed by glycerate dehydrogenase: B824_19990.
- D-Glycerate => 2-Phospho-D-glycerate. D-Glycerate + ATP <=> 2-Phospho-D-glycerate + ADP (R08572, EC 2.7.1.165). Catalysed by glycerate 2-kinase: B824_2850.
- 2-Phospho-D-glycerate <=> 3-Phospho-D-glycerate (R01518, EC 5.4.2.11). Catalysed by 2,3-bisphosphoglycerate-dependent phosphoglycerate mutase: B824_16260.

Modules complete in this genome:
- Serine biosynthesis, glycerate-3P => serine (M00020)
- Threonine biosynthesis, aspartate => homoserine => threonine (M00018)
